PS (uditakankananonononono/mega27-02-virtual-cell): Oxidative Phosphorylation
Organism: an organism or community that the file does not name
41 reactions and 64 genes.
The model file names no subsystems; reactions are grouped by the subsystem or pathway that their identifiers have in BiGG, VMH, KEGG or MetaCyc, so a group may be only a fragment of its pathway.

1. ATP synthase (four protons for one ATP) (periplasm), EC 3.6.3.14
   ADP [cytosol] + 4 H+ [periplasm] + Phosphate [cytosol] <-> ATP [cytosol] + H2O [cytosol] + 3 H+ [cytosol]
   Genes: (Dsui_0851 and Dsui_0853 and Dsui_0855 and Dsui_0856 and Dsui_0857 and Dsui_0858) or (Dsui_0851 and Dsui_0852 and Dsui_0854 and Dsui_0855 and Dsui_0856 and Dsui_0857 and Dsui_0858) or (Dsui_0851 and Dsui_0853 and Dsui_0854 and Dsui_0855 and Dsui_0856 and Dsui_0857 and Dsui_0858)

2. Cytochrome oxidase bd (ubiquinol-8: 2 protons)
   2 H+ [cytosol] + 0.5 O2 [cytosol] + Ubiquinol-8 [cytosol] -> H2O [cytosol] + 2 H+ [extracellular space] + Ubiquinone-8 [cytosol]
   Genes: Dsui_0584 or (Dsui_1915 and Dsui_1916)

3. Cytochrome oxidase bd (ubiquinol-8: 2 protons) (periplasm)
   2 H+ [cytosol] + 0.5 O2 [cytosol] + Ubiquinol-8 [cytosol] -> H2O [cytosol] + 2 H+ [periplasm] + Ubiquinone-8 [cytosol]
   Genes: Dsui_1915 and Dsui_1916

4. Cytochrome oxidase bo3 (ubiquinol-8: 4 protons) (periplasm)
   4 H+ [cytosol] + 0.5 O2 [cytosol] + Ubiquinol-8 [cytosol] -> H2O [cytosol] + 4 H+ [periplasm] + Ubiquinone-8 [cytosol]
   Genes: Dsui_3114

5. Formate dehydrogenase (quinone-8) (periplasm)
   Formate [periplasm] + 2 H+ [cytosol] + Ubiquinone-8 [cytosol] -> CO2 [periplasm] + H+ [periplasm] + Ubiquinol-8 [cytosol]
   Genes: (Dsui_3280 and Dsui_3281) or (Dsui_3281 and Dsui_3282) or (Dsui_3280 and Dsui_3281 and Dsui_3282)

6. Formate dehydrogenase (quinone-8) (periplasm), EC 1.2.2.1
   Formate [periplasm] + 2 H+ [cytosol] + Ubiquinone-8 [cytosol] -> CO2 [cytosol] + H+ [periplasm] + Ubiquinol-8 [cytosol]
   Genes: Dsui_3281 or (Dsui_3280 and Dsui_3281)

7. Hydrogenase (ubiquinone-8: 2 protons) (periplasm)
   Hydrogen [cytosol] + 2 H+ [cytosol] + Ubiquinone-8 [cytosol] -> 2 H+ [periplasm] + Ubiquinol-8 [cytosol]
   Genes: Dsui_3327 or (Dsui_3009 and Dsui_3012) or (Dsui_3009 and Dsui_3010 and Dsui_3011 and Dsui_3012)

8. D-lactate dehydrogenase
   D-Lactate + Ubiquinone-8 -> Pyruvate + Ubiquinol-8  (cytosol)
   Genes: Dsui_3413 and Dsui_3414 and Dsui_3415

9. L-Lactate dehydrogenase (ubiquinone), EC 1.1.2.3
   L-Lactate + Ubiquinone-8 -> Pyruvate + Ubiquinol-8  (cytosol)
   Genes: (Dsui_0123 and Dsui_1582 and Dsui_1583) or (Dsui_1582 and Dsui_1583 and Dsui_1584)

10. NADH dehydrogenase (ubiquinone-8 )
   H+ + NADH + Ubiquinone-8 -> NAD+ + Ubiquinol-8  (cytosol)
   Genes: Dsui_1540 or Dsui_2815

11. NADPH Quinone Reductase (Ubiquinone-8)
   H+ + NADPH + Ubiquinone-8 -> NADP+ + Ubiquinol-8  (cytosol)
   Genes: Dsui_1229

12. NAD transhydrogenase, EC 1.6.1.1, 1.6.1.2, 1.6.1.3
   NAD+ + NADPH -> NADH + NADP+  (cytosol)
   Genes: Dsui_2935 or (Dsui_2935 and Dsui_2936 and Dsui_2937)

13. Nitrate reductase (Ubiquinol-8)
   2 H+ [cytosol] + Nitrate [cytosol] + Ubiquinol-8 [cytosol] -> H2O [cytosol] + 2 H+ [extracellular space] + Nitrite [cytosol] + Ubiquinone-8 [cytosol]
   Genes: Dsui_0148 and Dsui_0149

14. Nitrite Reductase (NADH), EC 1.7.1.15, 1.7.1.4
   5 H+ + 3 NADH + Nitrite -> 2 H2O + 3 NAD+ + Ammonium  (cytosol)
   Genes: Dsui_1826 or (Dsui_1825 and Dsui_1826)

15. Nitrate reductase (Ubiquinol-8) (periplasm)
   2 H+ [cytosol] + Nitrate [cytosol] + Ubiquinol-8 [cytosol] -> H2O [cytosol] + 2 H+ [periplasm] + Nitrite [cytosol] + Ubiquinone-8 [cytosol]
   Genes: Dsui_0148 and Dsui_0149

16. Polyphosphate kinase
   ATP + Phosphate -> ADP + Diphosphate  (cytosol)
   Genes: Dsui_1569 or Dsui_2814

17. Polyphosphate kinase
   ATP + Diphosphate -> ADP + Inorganic triphosphate  (cytosol)
   Genes: Dsui_1569 or Dsui_2814

18. Succinate dehyrdogenase
   FADH2 + Ubiquinone-8 -> FAD + Ubiquinol-8  (cytosol)
   Genes: (Dsui_2213 and Dsui_2214) or (Dsui_2299 and Dsui_2304 and Dsui_2305)

19. Succinate dehydrogenase (irreversible)
   Ubiquinone-8 + Succinate -> Fumarate + Ubiquinol-8  (cytosol)
   Genes: Dsui_2211 or (Dsui_2212 and Dsui_2214) or (Dsui_2211 and Dsui_2212 and Dsui_2214)

20. Tetrathionate Dehydrogenase ubiquinone 8  periplasm
   Ubiquinol-8 [cytosol] + Tetrathionate [periplasm] -> 2 H+ [periplasm] + Ubiquinone-8 [cytosol] + 2 Thiosulfate [periplasm]
   Genes: Dsui_2508 and Dsui_2509 and Dsui_2510

21. NAD(P) transhydrogenase (periplasm), EC 1.6.1.1
   2 H+ [periplasm] + NADH [cytosol] + NADP+ [cytosol] -> 2 H+ [cytosol] + NAD+ [cytosol] + NADPH [cytosol]
   Genes: Dsui_2935

22. Thioredoxin reductase (NADPH), EC 1.6.4.5, 1.8.1.9
   H+ + NADPH + Oxidized thioredoxin -> NADP+ + Reduced thioredoxin  (cytosol)
   Genes: Dsui_1689 or Dsui_3299 or (Dsui_1500 and Dsui_1689) or (Dsui_1689 and Dsui_3217) or (Dsui_1689 and Dsui_3299)

23. Trithionate Reductase
   Ubiquinol-8 [cytosol] + Trithionate [extracellular space] -> 4 H+ [cytosol] + Ubiquinone-8 [cytosol] + Sulfite [extracellular space] + Thiosulfate [extracellular space]
   Genes: Dsui_2508 and Dsui_2509 and Dsui_2510

24. Ubiquinol   cytochrome c reductase
   2 Ferricytochrome c C42H52FeN8O6S2 [cytosol] + 2 H+ [cytosol] + Ubiquinol-8 [cytosol] -> 2 Ferrocytochrome c C42H53FeN8O6S2 [cytosol] + 2 H+ [periplasm] + Ubiquinone-8 [cytosol]
   Genes: Dsui_1812 and Dsui_1813 and Dsui_1814

25. CYO1b
   2 Ferrocytochrome c C42H53FeN8O6S2 + 0.5 O2 -> 2 Ferricytochrome c C42H52FeN8O6S2 + H2O  (cytosol)
   Genes: Dsui_0878

26. Cytochrome c oxidase aa3  2 protons1 electron    periplasm
   2 Ferrocytochrome c C42H53FeN8O6S2 [cytosol] + 2 H+ [cytosol] + 0.5 O2 [cytosol] -> 2 Ferricytochrome c C42H52FeN8O6S2 [cytosol] + H2O [cytosol] + 2 H+ [periplasm]
   Genes: Dsui_0878

27. Cytochrome c oxidase bb3  05 protons1 electron    periplasm
   2 Ferrocytochrome c C42H53FeN8O6S2 [cytosol] + H+ [cytosol] + 0.5 O2 [cytosol] -> 2 Ferricytochrome c C42H52FeN8O6S2 [cytosol] + H2O [cytosol] + H+ [periplasm]
   Genes: (Dsui_1627 and Dsui_1628 and Dsui_1630) or (Dsui_1627 and Dsui_1628 and Dsui_1629 and Dsui_1630)

28. Cytochrome oxidase bd (menaquinol-8: 2 protons) (periplasm)
   2 H+ [cytosol] + Menaquinol 8 [cytosol] + 0.5 O2 [cytosol] -> H2O [cytosol] + 2 H+ [periplasm] + Menaquinone 8 [cytosol]
   Genes: (Dsui_0584 and Dsui_3302) or (Dsui_1915 and Dsui_1916)

29. Formate Dehydrogenase (menaquinone-8) (periplasm)
   Formate [periplasm] + 2 H+ [cytosol] + Menaquinone 8 [cytosol] -> CO2 [periplasm] + H+ [periplasm] + Menaquinol 8 [cytosol]
   Genes: (Dsui_3280 and Dsui_3281) or (Dsui_3281 and Dsui_3282) or (Dsui_3280 and Dsui_3281 and Dsui_3282)

30. Nitrate reductase (Menaquinol-8)
   2 H+ [cytosol] + Menaquinol 8 [cytosol] + Nitrate [cytosol] -> H2O [cytosol] + 2 H+ [extracellular space] + Menaquinone 8 [cytosol] + Nitrite [cytosol]
   Genes: Dsui_1817 or (Dsui_0148 and Dsui_0149)

31. Formate Dehydrogenase (menaquinone-8) (periplasm), EC 1.2.2.1
   Formate [periplasm] + 2 H+ [cytosol] + Menaquinone 8 [cytosol] -> CO2 [cytosol] + H+ [periplasm] + Menaquinol 8 [cytosol]
   Genes: Dsui_3281 or (Dsui_3280 and Dsui_3281)

32. Nitrate reductase (Menaquinol-8) (periplasm)
   2 H+ [cytosol] + Menaquinol 8 [cytosol] + Nitrate [cytosol] -> H2O [cytosol] + 2 H+ [periplasm] + Menaquinone 8 [cytosol] + Nitrite [cytosol]
   Genes: Dsui_0148 and Dsui_0149

33. Hydrogenase (menaquinone8: 2 protons) (periplasm)
   Hydrogen [cytosol] + 2 H+ [cytosol] + Menaquinone 8 [cytosol] -> 2 H+ [periplasm] + Menaquinol 8 [cytosol]
   Genes: Dsui_3327 or (Dsui_3009 and Dsui_3012) or (Dsui_3009 and Dsui_3010 and Dsui_3011 and Dsui_3012)

34. Quinol monooxygenase (menaquinol 8)
   Menaquinol 8 + 2 O2 -> 2 H+ + Menaquinone 8 + 2 Superoxide anion  (cytosol)

35. L-Lactate dehydrogenase (menaquinone), EC 1.1.2.3
   L-Lactate + Menaquinone 8 -> Menaquinol 8 + Pyruvate  (cytosol)
   Genes: (Dsui_0123 and Dsui_1582 and Dsui_1583) or (Dsui_1582 and Dsui_1583 and Dsui_1584)

36. Tetrathionate Dehydrogenase menaquinone 8  periplasm
   Menaquinol 8 [cytosol] + Tetrathionate [periplasm] -> 2 H+ [periplasm] + Menaquinone 8 [cytosol] + 2 Thiosulfate [periplasm]
   Genes: Dsui_2508 and Dsui_2509 and Dsui_2510

37. NADH dehydrogenase (menaquinone-8 & 0 protons)
   H+ + Menaquinone 8 + NADH -> Menaquinol 8 + NAD+  (cytosol)
   Genes: Dsui_2815 or Dsui_3045

38. Trithionate Reductase
   Menaquinol 8 [cytosol] + Trithionate [periplasm] -> 4 H+ [cytosol] + Menaquinone 8 [cytosol] + Sulfite [periplasm] + Thiosulfate [periplasm]
   Genes: Dsui_2508 and Dsui_2509 and Dsui_2510

39. Hydrogenase (Demethylmenaquinone-8: 2 protons) (periplasm), EC 1.18.99.1
   2-Demethylmenaquinone 8 [cytosol] + Hydrogen [cytosol] + 2 H+ [cytosol] -> 2-Demethylmenaquinol 8 [cytosol] + 2 H+ [periplasm]
   Genes: Dsui_3327 or (Dsui_3009 and Dsui_3012) or (Dsui_3009 and Dsui_3010 and Dsui_3011 and Dsui_3012)

40. Tetrathionate Dehydrogenase Demethylmenaquinol 8 periplasm
   2-Demethylmenaquinol 8 [cytosol] + Tetrathionate [periplasm] -> 2-Demethylmenaquinone 8 [cytosol] + 2 H+ [periplasm] + 2 Thiosulfate [periplasm]
   Genes: Dsui_2508 and Dsui_2509 and Dsui_2510

41. NADH dehydrogenase (demethylmenaquinone-8 & 0 protons)
   2-Demethylmenaquinone 8 + H+ + NADH -> 2-Demethylmenaquinol 8 + NAD+  (cytosol)
   Genes: Dsui_2815 or Dsui_3045

Genes: Dsui_0851, Dsui_0853, Dsui_0855, Dsui_0856, Dsui_0857, Dsui_0858, Dsui_0852, Dsui_0854, Dsui_1812, Dsui_1813, Dsui_1814, Dsui_0878, Dsui_0584, Dsui_1915, Dsui_1916, Dsui_3302, Dsui_3114, Dsui_1627, Dsui_1628, Dsui_1630, Dsui_1629, Dsui_3280, Dsui_3281, Dsui_3282, Dsui_3327, Dsui_3009, Dsui_3012, Dsui_3010, Dsui_3011, Dsui_3413, Dsui_3414, Dsui_3415, Dsui_0123, Dsui_1582, Dsui_1583, Dsui_1584, Dsui_2815, Dsui_3045, Dsui_1540, Dsui_1229, Dsui_2935, Dsui_2936, Dsui_2937, Dsui_0148, Dsui_0149, Dsui_1817, Dsui_1826, Dsui_1825, Dsui_1569, Dsui_2814, Dsui_2213, Dsui_2214, Dsui_2299, Dsui_2304, Dsui_2305, Dsui_2211, Dsui_2212, Dsui_2508, Dsui_2509, Dsui_2510, Dsui_1689, Dsui_3299, Dsui_1500, Dsui_3217